glycogen degradation I in Phenylobacterium zucineum
Subsystem of Phenylobacterium-zucineum (paromita98/RECONSTRUCTION-OF-GENOME-SCALE-METABOLIC-MODEL), a genome-scale metabolic model of Phenylobacterium zucineum. It holds 17 reactions and 2 genes.

1. sucrose glucohydrolase (rxn00575_c0), EC 3.2.1.20
   H2O + Sucrose => D-Glucose + D-Fructose  (cytosol)
   Genes: NC_011144_1_3567905_3569395

2. ATP:D-glucose 6-phosphotransferase (rxn00216_c0), EC 2.7.1.1, 2.7.1.2
   D-Glucose + ATP => H+ + ADP + D-glucose-6-phosphate  (cytosol)
   Genes: NC_011144_1_3685032_3684079

3. alpha-D-Glucose 1-phosphate 1,6-phosphomutase (rxn00704_c0), EC 5.4.2.2, 2.7.5.1
   Glucose-1-phosphate <=> D-glucose-6-phosphate  (cytosol)

4. D-Ribose 1,5-phosphomutase (rxn00778_c0), EC 5.4.2.2, 2.7.5.1
   Ribose 1-phosphate <=> ribose-5-phosphate  (cytosol)

5. alpha-D-Hexose 1-phosphate 1,6-phosphomutase (rxn02379_c0), EC 5.4.2.2, 2.7.5.1
   alpha-D-Hexose 1-phosphate <=> alpha-D-Hexose 6-phosphate  (cytosol)

6. Maltodextrin glucosidase (maltotriose) (rxn05746_c0), EC 3.2.1.20
   H2O + Amylotriose => D-Glucose + Maltose  (cytosol)
   Genes: NC_011144_1_3567905_3569395

7. maltose glucohydrolase (rxn00022_c0), EC 3.2.1.20
   H2O + Maltose => 2 D-Glucose  (cytosol)
   Genes: NC_011144_1_3567905_3569395

8. Maltodextrin glucosidase (dextrin) (rxn09989_c0), EC 3.2.1.20
   5 H2O + Dextrin => 6 D-Glucose  (cytosol)
   Genes: NC_011144_1_3567905_3569395

9. alpha-D-glucose 1,6-phosphomutase (rxn12204_c0), EC 5.4.2.2, 2.7.5.1
   Glucose-1-phosphate <=> beta-D-Glucose 6-phosphate  (cytosol)

10. maltose glucohydrolase (rxn15010_c0), EC 3.2.1.20
   H2O + alpha-Maltose => 2 ALPHA-D-GLUCOSE  (cytosol)
   Genes: NC_011144_1_3567905_3569395

11. ATP:alpha-D-glucose 6-phosphotransferase (rxn15249_c0), EC 2.7.1.1, 2.7.1.2
   ATP + ALPHA-D-GLUCOSE => H+ + ADP + 6-O-phosphonato-alpha-D-glucopyranose  (cytosol)
   Genes: NC_011144_1_3685032_3684079

12. maltose glucohydrolase (rxn15011_c0), EC 3.2.1.20
   H2O + beta-Maltose => 2 ALPHA-D-GLUCOSE  (cytosol)
   Genes: NC_011144_1_3567905_3569395

13. sucrose glucohydrolase (rxn15067_c0), EC 3.2.1.20
   H2O + Sucrose => beta-D-Glucose + D-Fructose  (cytosol)
   Genes: NC_011144_1_3567905_3569395

14. ATP:beta-D-glucose 6-phosphotransferase (rxn01169_c0), EC 2.7.1.1, 2.7.1.2
   beta-D-Glucose + ATP => H+ + ADP + beta-D-Glucose 6-phosphate  (cytosol)
   Genes: NC_011144_1_3685032_3684079

15. sucrose glucohydrolase (rxn15068_c0), EC 3.2.1.20
   H2O + Sucrose => D-Fructose + ALPHA-D-GLUCOSE  (cytosol)
   Genes: NC_011144_1_3567905_3569395

16. D-Ribose 1,5-phosphomutase (rxn15115_c0), EC 5.4.2.2, 2.7.5.1
   Ribose 1-phosphate <=> alpha-D-Ribose 5-phosphate  (cytosol)

17. maltodextrin glucosidase (rxn90024_c0), EC 3.2.1.20
   3 H2O + Maltodextrin => 4 D-Glucose  (cytosol)
   Genes: NC_011144_1_3567905_3569395

Genes: NC_011144_1_3567905_3569395, NC_011144_1_3685032_3684079